One subsystem of AGORA2 Streptococcus agalactiae GB00954, a genome-scale metabolic model of Streptococcus agalactiae GB00954, version 2.01: 32 reactions and 43 genes.

- H2O + Salicin 6-phosphate → 2-(Hydroxymethyl)phenol + D-Glucose 6-phosphate in the cytosol. 6-phospho-beta-glucosidase (EC 3.2.1.86), encoded by SAG0368_RS0100400 or WP_000215677.1.
- D-Glucose 6-phosphate ⇌ beta-D-glucose 6-phosphate in the cytosol. alpha-D-Glucose 6-phosphate ketol-isomerase (EC 5.3.1.9), encoded by SAG0368_RS0107940 or QOR44_RS02235.
- beta-D-glucose 6-phosphate ⇌ D-Fructose 6-phosphate in the cytosol. beta-D-Glucose 6-phosphate ketol-isomerase (EC 5.3.1.9), encoded by QOR44_RS02235 or SAG0368_RS0107940.
- ATP + D-Fructose 6-phosphate → ADP + D-Fructose 1,6-bisphosphate + H+ in the cytosol. Phosphofructokinase (EC 2.7.1.11), encoded by 1154959.3.1034_22.peg.
- D-Fructose 1,6-bisphosphate ⇌ Dihydroxyacetone phosphate + Glyceraldehyde 3-phosphate in the cytosol. Fructose-Bisphosphate Aldolase (EC 4.1.2.13), encoded by 1154959.3.2087_5.peg.
- Dihydroxyacetone phosphate ⇌ Glyceraldehyde 3-phosphate in the cytosol. Triose-Phosphate Isomerase (EC 5.3.1.1), encoded by 1154959.3.1175_45.peg.
- Glyceraldehyde 3-phosphate + H2O + NADP+ → 3-Phospho-D-glycerate + 2 H+ + NADPH in the cytosol. glyceraldehyde-3-phosphate dehydrogenase (NADP+) irreversible, encoded by SAG0368_RS0100245.
- 3-Phospho-D-glycerate + ATP ⇌ 3-Phospho-D-glyceroyl phosphate + ADP in the cytosol. Phosphoglycerate Kinase (EC 2.7.2.3), encoded by 1154959.3.1364_30.peg.
- Glyceraldehyde 3-phosphate + NAD+ + phosphate ⇌ 3-Phospho-D-glyceroyl phosphate + H+ + NADH in the cytosol. Glyceraldehyde-3-Phosphate Dehydrogenase (EC 1.2.1.12, 1.2.1.59), no gene assigned.
- Glyceraldehyde 3-phosphate + NADP+ + phosphate ⇌ 3-Phospho-D-glyceroyl phosphate + H+ + NADPH in the cytosol. D-Glyceraldehyde-3-phosphate:NADP+ oxidoreductase(phosphorylating) (EC 1.2.1.13, 1.2.1.59), encoded by 1154959.3.42_12.peg.
- D-Glycerate 2-phosphate ⇌ 3-Phospho-D-glycerate in the cytosol. Phosphoglycerate Mutase (EC 5.4.2.1, 5.4.2.11, 5.4.2.12), encoded by 1154959.3.1174_33.peg.
- D-Fructose 1,6-bisphosphate + H2O → D-Fructose 6-phosphate + phosphate in the cytosol. Fructose-Bisphosphatase (EC 3.1.3.11), encoded by 1154959.3.1062_9.peg.
- D-Glucose 6-phosphate ⇌ D-Fructose 6-phosphate in the cytosol. Glucose-6-Phosphate Isomerase (EC 5.3.1.9), encoded by 1154959.3.1529_27.peg.
- D-Glucose 1-phosphate ⇌ D-Glucose 6-phosphate in the cytosol. Phosphoglucomutase (EC 5.4.2.2, 5.4.2.5, 5.4.2.8), encoded by WP_000222544.1 or SAG0368_RS0103305 or WP_001106848.1.
- H2O + Salicin 6-phosphate → 2-(Hydroxymethyl)phenol + beta-D-glucose 6-phosphate in the cytosol. Salicin 6 phosphate glucohydrolase (EC 3.2.1.86), encoded by (WP_000215677.1 or SAG0368_RS0100400) or (WP_000215677.1 or SAG0368_RS0100400).
- Arbutin 6-phosphate + H2O → D-Glucose 6-phosphate + Hydroquinone in the cytosol. Arbutin 6-phosphate glucohydrolase (EC 3.2.1.86), encoded by WP_000215677.1 or SAG0368_RS0100400.
- Arbutin 6-phosphate + H2O → beta-D-glucose 6-phosphate + Hydroquinone in the cytosol. Arbutin 6-phosphate glucohydrolase (EC 3.2.1.86), encoded by (SAG0368_RS0100400 or WP_000215677.1) or (SAG0368_RS0100400 or WP_000215677.1).
- Acetate + ATP + CoA → Acetyl-CoA + AMP + Diphosphate in the cytosol. Acetyl Coenzyme A Synthetase (EC 6.2.1.1), no gene assigned.
- S-Acetyldihydrolipoamide + CoA ⇌ Acetyl-CoA + dihydrolipoamide in the cytosol. pyruvate dehydrogenase (dihydrolipoamide) reversible (EC 2.3.1.12), encoded by SAG0368_RS0108320.
- dihydrolipoamide + NAD+ → H+ + lipoamide + NADH in the cytosol. pyruvate dehydrogenase (dihydrolipoamide dehydrogenase) (EC 1.8.1.4), encoded by SAG0368_RS0108325 or SAG0368_RS0110800.
- Ethanol + NAD+ ⇌ Acetaldehyde + H+ + NADH in the cytosol. alcohol dehydrogenase (ethanol) (EC 1.1.1.1, 1.1.1.71), encoded by (SAG0368_RS0109050 or QOR44_RS07990 or SAG0368_RS0109045) or (SAG0368_RS0109050 or SAG0368_RS0109045 or QOR44_RS07990).
- 6-Phospho-beta-D-glucosyl-(1,4)-D-glucose + H2O → D-Glucose 6-phosphate + D-glucose in the cytosol. 6-phospho-beta-glucosidase (EC 3.2.1.86), encoded by (SAG0368_RS0100400 or WP_000215677.1) or (SAG0368_RS0100400 or WP_000215677.1).
- beta D-glucose ⇌ D-glucose in the cytosol. aldose 1-epimerase (glucose), reversible (EC 5.1.3.3), encoded by QOR44_RS02455 or SAG0368_RS0105880.
- ATP + D-glucose → ADP + D-Glucose 6-phosphate + H+ in the cytosol. Hexokinase (D-Glucose:ATP) (EC 2.7.1.1, 2.7.1.2), encoded by QOR44_RS02610 or SAG0368_RS0105725.
- D-Glycerate 2-phosphate ⇌ H2O + Phosphoenolpyruvate in the cytosol. Enolase (EC 4.2.1.11), encoded by 1154959.3.588_3.peg.
- ADP + H+ + Phosphoenolpyruvate → ATP + Pyruvate in the cytosol. Pyruvate Kinase (EC 2.7.1.40), encoded by 1154959.3.1035_36.peg.
- L-lactate + NAD+ ⇌ H+ + NADH + Pyruvate in the cytosol. L-Lactate Dehydrogenase (EC 1.1.1.27), encoded by (SAG0368_RS0105450 or SAG0368_RS0110875 or WP_000197054.1 or QOR44_RS04470) or (QOR44_RS04470 or SAG0368_RS0110875 or WP_000197054.1 or SAG0368_RS0105450).
- ATP + phosphate + Pyruvate → AMP + H+ + Phosphoenolpyruvate + Diphosphate in the cytosol. Pyruvate,phosphate dikinase. (EC 2.7.9.1), encoded by SAG0368_RS0108565 or WP_000448257.1.
- ATP + D-Fructose 1-phosphate → ADP + D-Fructose 1,6-bisphosphate + H+ in the cytosol. fructose-1-phosphate kinase (EC 2.7.1.56), encoded by (SAG0368_RS0109230 or WP_000604242.1) and (WP_000640754.1 or SAG0368_RS0106755).
- ATP + D-Glucose 1-phosphate + H+ → ADP alpha-D-glucoside(2-) + Diphosphate in the cytosol. glucose-1-phosphate adenylyltransferase (EC 2.7.7.27), encoded by (SAG0368_RS0108180 or QOR44_RS04090) and SAG0368_RS0108185.
- ATP + beta D-glucose → ADP + beta-D-glucose 6-phosphate + H+ in the cytosol. ATPD-glucose 6-phosphotransferase (EC 2.7.1.1), encoded by QOR44_RS02610 or SAG0368_RS0105725.
- ATP + D-Tagatose 6-phosphate → ADP + H+ + D-Tagatose 1,6-biphosphate in the cytosol. Phosphofructokinase (EC 2.7.1.11), encoded by ((WP_000604242.1 or SAG0368_RS0109230) and (SAG0368_RS0106755 or WP_000640754.1)) or SAG0368_RS0105365 or SAG0368_RS0101865.

Subsystem: Glycolysis/gluconeogenesis